Biosynthesis of secondary metabolites - Sphingomonas sp. AAP5 (part 3 of 3)
KEGG pathway saap01110
Organism: Sphingomonas sp. AAP5 (Prokaryotes > Bacteria > Alphaproteobacteria > Sphingomonas)
Genes are placed on KEGG's reference pathway by orthology. The organism may not use every step.

[Further reactions]
- D-Ribulose 5-phosphate <=> D-Xylulose 5-phosphate (R01529, EC 5.1.3.1). Catalysed by ribulose-phosphate 3-epimerase: E2E30_15695.
- 2-Polyprenyl-6-methoxyphenol <=> 2-Polyprenyl-6-methoxy-1,4-benzoquinone. 2-Polyprenyl-6-methoxyphenol + Oxygen <=> 2-Polyprenyl-6-methoxy-1,4-benzoquinone + H2O (R08773, EC 1.14.13.-). Catalysed by 2-octaprenyl-6-methoxyphenol hydroxylase: E2E30_15060.
- 2-Polyprenyl-6-methoxy-1,4-benzoquinone <=> 2-Polyprenyl-3-methyl-6-methoxy-1,4-benzoquinone. 2-Polyprenyl-6-methoxy-1,4-benzoquinone + S-Adenosyl-L-methionine <=> 2-Polyprenyl-3-methyl-6-methoxy-1,4-benzoquinone + S-Adenosyl-L-homocysteine (R08774). Catalysed by demethylmenaquinone methyltransferase / 2-methoxy-6-polyprenyl-1,4-benzoquinol methylase: E2E30_18605.
- 2-Polyprenyl-3-methyl-6-methoxy-1,4-benzoquinone <=> 2-Polyprenyl-3-methyl-5-hydroxy-6-methoxy-1,4-benzoquinone. 2-Polyprenyl-3-methyl-6-methoxy-1,4-benzoquinone + Reduced acceptor + Oxygen <=> 2-Polyprenyl-3-methyl-5-hydroxy-6-methoxy-1,4-benzoquinone + Acceptor + H2O (R08775, EC 1.14.13.-). Catalysed by 3-demethoxyubiquinol 3-hydroxylase: E2E30_13890.
- D-Fructose 1,6-bisphosphate <=> Glycerone phosphate + D-Glyceraldehyde 3-phosphate (R01068, EC 4.1.2.13). Catalysed by fructose-bisphosphate aldolase, class I: E2E30_09925.
- D-Glyceraldehyde 3-phosphate <=> Glycerone phosphate (R01015, EC 5.3.1.1). Catalysed by triosephosphate isomerase (TIM): E2E30_03310.
- D-Glyceraldehyde 3-phosphate <=> 3-Phospho-D-glyceroyl phosphate. D-Glyceraldehyde 3-phosphate + Orthophosphate + NAD+ <=> 3-Phospho-D-glyceroyl phosphate + NADH + H+ (R01061, EC 1.2.1.12). Catalysed by glyceraldehyde 3-phosphate dehydrogenase (phosphorylating): gap (E2E30_09950).
- D-Glyceraldehyde 3-phosphate + D-Fructose 6-phosphate <=> D-Erythrose 4-phosphate + D-Xylulose 5-phosphate. D-Fructose 6-phosphate + D-Glyceraldehyde 3-phosphate <=> D-Erythrose 4-phosphate + D-Xylulose 5-phosphate (R01067, EC 2.2.1.1). Catalysed by transketolase: tkt (E2E30_18100).
- D-Glyceraldehyde 3-phosphate + Sedoheptulose 7-phosphate <=> D-Xylulose 5-phosphate + D-Ribose 5-phosphate. Sedoheptulose 7-phosphate + D-Glyceraldehyde 3-phosphate <=> D-Ribose 5-phosphate + D-Xylulose 5-phosphate (R01641, EC 2.2.1.1). Catalysed by transketolase: tkt.
- D-Ribose 5-phosphate <=> 5-Phospho-alpha-D-ribose 1-diphosphate. ATP + D-Ribose 5-phosphate <=> AMP + 5-Phospho-alpha-D-ribose 1-diphosphate (R01049, EC 2.7.6.1). Catalysed by ribose-phosphate pyrophosphokinase: E2E30_15135.
- D-Ribose 5-phosphate <=> D-Ribulose 5-phosphate (R01056, EC 5.3.1.6). Catalysed by ribose 5-phosphate isomerase A: rpiA (E2E30_18095); ribose 5-phosphate isomerase B: rpiB (E2E30_15980).
- D-Glyceraldehyde 3-phosphate + Sedoheptulose 7-phosphate <=> D-Erythrose 4-phosphate + D-Fructose 6-phosphate. Sedoheptulose 7-phosphate + D-Glyceraldehyde 3-phosphate <=> D-Erythrose 4-phosphate + D-Fructose 6-phosphate (R08575, EC 2.2.1.2). Catalysed by transaldolase: tal (E2E30_18105).
- D-Fructose 6-phosphate <=> D-Fructose 1,6-bisphosphate. D-Fructose 1,6-bisphosphate + H2O <=> D-Fructose 6-phosphate + Orthophosphate (R00762, EC 3.1.3.11). Catalysed by fructose-1,6-bisphosphatase II / sedoheptulose-1,7-bisphosphatase: glpX (E2E30_01420).
- 2-Oxoadipate <=> Glutaryl-CoA. 2-Oxoadipate + CoA + NAD+ <=> Glutaryl-CoA + CO2 + NADH + H+ (R01933, EC 1.2.1.-). Catalysed by dihydrolipoyl dehydrogenase: lpdA; 2-oxoglutarate dehydrogenase E2 component (dihydrolipoamide succinyltransferase): odhB.
- Glutaryl-CoA <=> Crotonoyl-CoA. Glutaryl-CoA + Electron-transferring flavoprotein <=> Crotonoyl-CoA + Reduced electron-transferring flavoprotein + CO2 (R02488, EC 1.3.8.6). Catalysed by glutaryl-CoA dehydrogenase: E2E30_10065.
- Indole <=> L-Tryptophan. L-Serine + Indole <=> L-Tryptophan + H2O (R00674, EC 4.2.1.20). Catalysed by tryptophan synthase alpha chain: E2E30_08380; tryptophan synthase beta chain: trpB.
- Agmatine <=> N-Carbamoylputrescine. Agmatine + H2O <=> N-Carbamoylputrescine + Ammonia (R01416, EC 3.5.3.12). Catalysed by agmatine deiminase: E2E30_16030.
- Propanoyl-CoA <=> (S)-Methylmalonyl-CoA. ATP + Propanoyl-CoA + HCO3- <=> ADP + Orthophosphate + (S)-Methylmalonyl-CoA (R01859, EC 6.4.1.3). Catalysed by propionyl-CoA carboxylase alpha subunit: E2E30_01075; propionyl-CoA carboxylase beta subunit: E2E30_01055.
- Prephenate <=> 3-(4-Hydroxyphenyl)pyruvate. Prephenate + NAD+ <=> 3-(4-Hydroxyphenyl)pyruvate + CO2 + NADH + H+ (R01728, EC 1.3.1.12). Catalysed by cyclohexadieny/prephenate dehydrogenase: E2E30_15315.
- Isocitrate <=> Oxalosuccinate. Isocitrate + NADP+ <=> Oxalosuccinate + NADPH + H+ (R01899, EC 1.1.1.42). Catalysed by isocitrate dehydrogenase: E2E30_07010.
- Oxalosuccinate <=> 2-Oxoglutarate. Oxalosuccinate <=> 2-Oxoglutarate + CO2 (R00268, EC 1.1.1.42). Catalysed by isocitrate dehydrogenase: E2E30_07010.
- (S)-Malate <=> Fumarate. (S)-Malate <=> Fumarate + H2O (R01082, EC 4.2.1.2). Catalysed by fumarate hydratase, class I: E2E30_01715; fumarate hydratase, class II: fumC (E2E30_12465).
- alpha-D-Glucose 6-phosphate <=> beta-D-Glucose 6-phosphate (R02739, EC 5.3.1.9). Catalysed by glucose-6-phosphate isomerase: E2E30_12655.
- beta-D-Glucose 6-phosphate <=> D-Glucono-1,5-lactone 6-phosphate. beta-D-Glucose 6-phosphate + NADP+ <=> D-Glucono-1,5-lactone 6-phosphate + NADPH + H+ (R02736, EC 1.1.1.363, 1.1.1.49). Catalysed by glucose-6-phosphate 1-dehydrogenase: zwf (E2E30_05740).
- D-Glucono-1,5-lactone 6-phosphate <=> 6-Phospho-D-gluconate. D-Glucono-1,5-lactone 6-phosphate + H2O <=> 6-Phospho-D-gluconate (R02035, EC 3.1.1.31). Catalysed by 6-phosphogluconolactonase: pgl (E2E30_05735); 6-phosphogluconolactonase: E2E30_07635.
- 6-Phospho-D-gluconate <=> D-Ribulose 5-phosphate. 6-Phospho-D-gluconate + NADP+ <=> D-Ribulose 5-phosphate + CO2 + NADPH + H+ (R01528, EC 1.1.1.44). Catalysed by 6-phosphogluconate dehydrogenase: gnd (E2E30_18110).
- 6-Phospho-D-gluconate <=> D-Ribulose 5-phosphate. 6-Phospho-D-gluconate + NAD+ <=> D-Ribulose 5-phosphate + CO2 + NADH + H+ (R10221, EC 1.1.1.343). Catalysed by 6-phosphogluconate dehydrogenase: gnd.
- beta-D-Glucose 6-phosphate <=> D-Glucono-1,5-lactone 6-phosphate. beta-D-Glucose 6-phosphate + NAD+ <=> D-Glucono-1,5-lactone 6-phosphate + NADH + H+ (R10907, EC 1.1.1.363). Catalysed by glucose-6-phosphate 1-dehydrogenase: zwf.
- alpha-D-Glucose 6-phosphate <=> beta-D-Fructose 6-phosphate (R02740, EC 5.3.1.9). Catalysed by glucose-6-phosphate isomerase: E2E30_12655.
- alpha-D-Glucose 6-phosphate <=> D-Fructose 6-phosphate (R13199, EC 5.3.1.9). Catalysed by glucose-6-phosphate isomerase: E2E30_12655.
- D-Glucose 6-phosphate <=> D-Glucose. ATP + D-Glucose <=> ADP + D-Glucose 6-phosphate (R00299, EC 2.7.1.2). Catalysed by glucokinase: glk (E2E30_05725).
- D-Glucono-1,5-lactone <=> D-Gluconic acid. D-Glucono-1,5-lactone + H2O <=> D-Gluconic acid (R01519, EC 3.1.1.17). Catalysed by gluconolactonase: E2E30_04685, E2E30_07500.
- D-Glucose 6-phosphate <=> D-Fructose 6-phosphate (R00771, EC 5.3.1.9). Catalysed by glucose-6-phosphate isomerase: E2E30_12655.
- 1D-myo-Inositol 3-phosphate <=> myo-Inositol. 1D-myo-Inositol 3-phosphate + H2O <=> myo-Inositol + Orthophosphate (R01187, EC 3.1.3.25). Catalysed by myo-inositol-1(or 4)-monophosphatase: E2E30_02500, E2E30_09880.
- myo-Inositol <=> 2,4,6/3,5-Pentahydroxycyclohexanone. myo-Inositol + NAD+ <=> 2,4,6/3,5-Pentahydroxycyclohexanone + NADH + H+ (R01183, EC 1.1.1.18). Catalysed by myo-inositol 2-dehydrogenase / D-chiro-inositol 1-dehydrogenase: E2E30_16500.
- 1-Hydroxy-1,2-dihydrolycopene <=> 3,4-Dihydroanhydrorhodovibrin. 1-Hydroxy-1,2-dihydrolycopene + S-Adenosyl-L-methionine <=> 3,4-Dihydroanhydrorhodovibrin + S-Adenosyl-L-homocysteine (R07527, EC 2.1.1.210). Catalysed by demethylspheroidene O-methyltransferase: E2E30_16255.
- 3,4-Dihydroanhydrorhodovibrin <=> 3',4'-Dihydrorhodovibrin. 3,4-Dihydroanhydrorhodovibrin + H2O <=> 3',4'-Dihydrorhodovibrin (R07528, EC 4.2.1.131). Catalysed by carotenoid 1,2-hydratase: E2E30_16245.
- 3',4'-Dihydrorhodovibrin <=> 3,4,3',4'-Tetrahydrospirilloxanthin. 3',4'-Dihydrorhodovibrin + S-Adenosyl-L-methionine <=> 3,4,3',4'-Tetrahydrospirilloxanthin + S-Adenosyl-L-homocysteine (R07529, EC 2.1.1.210). Catalysed by demethylspheroidene O-methyltransferase: E2E30_16255.
- L-Homoserine <=> O-Succinyl-L-homoserine. Succinyl-CoA + L-Homoserine <=> CoA + O-Succinyl-L-homoserine (R01777, EC 2.3.1.46). Catalysed by homoserine O-acetyltransferase/O-succinyltransferase: E2E30_12745, E2E30_12750, E2E30_15305.
- Succinate <=> Succinyl-CoA. ATP + Succinate + CoA <=> ADP + Orthophosphate + Succinyl-CoA (R00405, EC 6.2.1.5). Catalysed by succinyl-CoA synthetase alpha subunit: sucD (E2E30_01200); succinyl-CoA synthetase beta subunit: sucC (E2E30_15150).
- Succinate <=> Fumarate. Quinone + Succinate <=> Hydroquinone + Fumarate (R02164, EC 1.3.5.1). Catalysed by succinate dehydrogenase flavoprotein subunit: E2E30_01165; succinate dehydrogenase iron-sulfur subunit: E2E30_01185; succinate dehydrogenase cytochrome b subunit: sdhC (E2E30_01155); succinate dehydrogenase membrane anchor subunit: sdhD (E2E30_01160).
- Succinate <=> Succinyl-CoA. Succinyl-CoA + Acetate <=> Acetyl-CoA + Succinate (R10343, EC 2.8.3.18). Catalysed by succinyl-CoA:acetate CoA-transferase: E2E30_06325.
- L-Threonine <=> Glycine. L-Threonine <=> Glycine + Acetaldehyde (R00751, EC 4.1.2.48). Catalysed by threonine aldolase: E2E30_15780.
- L-Threonine <=> 2-Oxobutanoate. L-Threonine <=> 2-Oxobutanoate + Ammonia (R00996, EC 4.3.1.19). Catalysed by threonine dehydratase: E2E30_03830, E2E30_10315.
- Chlorobactene <=> Hydroxychlorobactene. Chlorobactene + H2O <=> Hydroxychlorobactene (R07543, EC 4.2.1.131). Catalysed by carotenoid 1,2-hydratase: E2E30_16245.
- Links Echinenone and 3'-Hydroxyechinenone. Echinenone + 2 Reduced ferredoxin + H+ + Oxygen <=> 3'-Hydroxyechinenone + 2 Oxidized ferredoxin + H2O (R07561, EC 1.14.15.24). Catalysed by beta-carotene 3-hydroxylase: E2E30_15145.
- Links 3'-Hydroxyechinenone and Adonixanthin. 3'-Hydroxyechinenone + 2 Reduced ferredoxin + H+ + Oxygen <=> Adonixanthin + 2 Oxidized ferredoxin + H2O (R07569, EC 1.14.15.24). Catalysed by beta-carotene 3-hydroxylase: E2E30_15145.
- Echinenone <=> 3-Hydroxyechinenone. Echinenone + 2 Reduced ferredoxin + H+ + Oxygen <=> 3-Hydroxyechinenone + 2 Oxidized ferredoxin + H2O (R07562, EC 1.14.15.24). Catalysed by beta-carotene 3-hydroxylase: E2E30_15145.
- 3-Hydroxyechinenone <=> Adonixanthin. 3-Hydroxyechinenone + 2 Reduced ferredoxin + H+ + Oxygen <=> Adonixanthin + 2 Oxidized ferredoxin + H2O (R07570, EC 1.14.15.24). Catalysed by beta-carotene 3-hydroxylase: E2E30_15145.
- Penicillin <=> Penicilloic acid. Penicillin + H2O <=> Penicilloic acid (R06363, EC 3.5.2.6). Catalysed by beta-lactamase class A: E2E30_05540, E2E30_09430, E2E30_15670.
- Fe-coproporphyrin III <=> Coproporphyrin III. Fe-coproporphyrin III + 2 H+ <=> Coproporphyrin III + Fe2+ (R11329, EC 4.99.1.9). Catalysed by protoporphyrin/coproporphyrin ferrochelatase: E2E30_14210.
- Aminofructose 6-phosphate <=> Iminoerythrose 4-phosphate. Aminofructose 6-phosphate + D-Ribose 5-phosphate <=> Iminoerythrose 4-phosphate + Sedoheptulose 7-phosphate (R06590, EC 2.2.1.1). Catalysed by transketolase: tkt.
- AMP <=> ADP. ATP + AMP <=> 2 ADP (R00127, EC 2.7.4.3). Catalysed by adenylate kinase: E2E30_10565.
- IMP <=> 1-(5'-Phosphoribosyl)-5-formamido-4-imidazolecarboxamide. IMP + H2O <=> 1-(5'-Phosphoribosyl)-5-formamido-4-imidazolecarboxamide (R01127, EC 3.5.4.10). Catalysed by phosphoribosylaminoimidazolecarboxamide formyltransferase / IMP cyclohydrolase: purH (E2E30_15685).
- IMP <=> Xanthosine 5'-phosphate. IMP + NAD+ + H2O <=> Xanthosine 5'-phosphate + NADH + H+ (R01130, EC 1.1.1.205). Catalysed by IMP dehydrogenase: guaB (E2E30_05980).
- Xanthosine 5'-phosphate <=> Xanthosine. Xanthosine 5'-phosphate + H2O <=> Xanthosine + Orthophosphate (R02719, EC 3.1.3.5). Catalysed by 5'/3'-nucleotidase: surE (E2E30_04175).
- L-Asparagine <=> L-Aspartate. L-Asparagine + H2O <=> L-Aspartate + Ammonia (R00485, EC 3.5.1.1). Catalysed by L-asparaginase / beta-aspartyl-peptidase: E2E30_17050.
- Sulfate <=> Adenylyl sulfate. ATP + Sulfate <=> Diphosphate + Adenylyl sulfate (R00529, EC 2.7.7.4). Catalysed by bifunctional enzyme CysN/CysC: cysN (E2E30_08840); sulfate adenylyltransferase subunit 2: cysD (E2E30_08835).
- L-Asparagine <=> L-Aspartate. ATP + L-Aspartate + L-Glutamine + H2O <=> AMP + Diphosphate + L-Asparagine + L-Glutamate (R00578, EC 6.3.5.4). Catalysed by asparagine synthase (glutamine-hydrolysing): E2E30_03810.
- N-Acetylornithine <=> L-Ornithine. N-Acetylornithine + H2O <=> Acetate + L-Ornithine (R00669, EC 3.5.1.16). Catalysed by acetylornithine deacetylase: argE (E2E30_07850).
- Ethanol <=> Acetaldehyde. Ethanol + NADP+ <=> Acetaldehyde + NADPH + H+ (R00746, EC 1.1.1.2). Catalysed by alcohol dehydrogenase (NADP+): E2E30_10705.
- Ethanol <=> Acetaldehyde. Ethanol + NAD+ <=> Acetaldehyde + NADH + H+ (R00754, EC 1.1.1.1). Catalysed by S-(hydroxymethyl)glutathione dehydrogenase / alcohol dehydrogenase: E2E30_06390, E2E30_10050, E2E30_19000, E2E30_19360; alcohol dehydrogenase, propanol-preferring: adhP (E2E30_06340).
- 5-Phosphoribosylamine <=> 5-Phospho-alpha-D-ribose 1-diphosphate. 5-Phosphoribosylamine + Diphosphate + L-Glutamate <=> L-Glutamine + 5-Phospho-alpha-D-ribose 1-diphosphate + H2O (R01072, EC 2.4.2.14). Catalysed by amidophosphoribosyltransferase: E2E30_08785.
- L-Leucine <=> 4-Methyl-2-oxopentanoate. L-Leucine + H2O + NAD+ <=> 4-Methyl-2-oxopentanoate + Ammonia + NADH + H+ (R01088, EC 1.4.1.9). Catalysed by leucine dehydrogenase: E2E30_07170.
- L-Leucine <=> 4-Methyl-2-oxopentanoate. L-Leucine + 2-Oxoglutarate <=> 4-Methyl-2-oxopentanoate + L-Glutamate (R01090, EC 2.6.1.42). Catalysed by branched-chain amino acid aminotransferase: E2E30_03025.
- Butanoyl-CoA <=> Crotonoyl-CoA. Butanoyl-CoA + FAD <=> FADH2 + Crotonoyl-CoA (R01175, EC 1.3.8.7). Catalysed by acyl-CoA dehydrogenase: E2E30_02510, E2E30_10020, E2E30_10055.
- alpha-D-Glucose <=> beta-D-Glucose (R01602, EC 5.1.3.3). Catalysed by aldose 1-epimerase: E2E30_06905.
- beta-D-Glucose <=> beta-D-Glucose 6-phosphate. ATP + beta-D-Glucose <=> ADP + beta-D-Glucose 6-phosphate (R01600, EC 2.7.1.2). Catalysed by glucokinase: glk.
- Apo-[acyl-carrier protein] <=> Acyl-carrier protein. CoA + Apo-[acyl-carrier protein] <=> Adenosine 3',5'-bisphosphate + Acyl-carrier protein (R01625, EC 2.7.8.7). Catalysed by holo-[acyl-carrier protein] synthase: E2E30_16575.
- alpha-D-Glucose <=> alpha-D-Glucose 6-phosphate. ATP + alpha-D-Glucose <=> ADP + alpha-D-Glucose 6-phosphate (R01786, EC 2.7.1.2). Catalysed by glucokinase: glk.
- N-Acetylornithine <=> N-Acetyl-L-glutamate 5-semialdehyde. N-Acetylornithine + 2-Oxoglutarate <=> N-Acetyl-L-glutamate 5-semialdehyde + L-Glutamate (R02283, EC 2.6.1.11). Catalysed by acetylornithine/N-succinyldiaminopimelate aminotransferase: E2E30_11000.
- Bilirubin beta-diglucuronide <=> D-Urobilinogen. Bilirubin beta-diglucuronide + 2 H2O + 3 Reduced acceptor <=> D-Urobilinogen + 2 D-Glucuronate + 3 Acceptor (R04979, EC 3.2.1.31). Catalysed by beta-glucuronidase: E2E30_05420.
- Prunasin <=> Mandelonitrile. Prunasin + H2O <=> Mandelonitrile + D-Glucose (R02558, EC 3.2.1.21). Catalysed by beta-glucosidase: E2E30_05220, E2E30_05415, bglX, E2E30_09715, E2E30_10235, E2E30_12810, E2E30_12830, E2E30_16795; beta-glucosidase: E2E30_17810, E2E30_17820.
- Prunasin <=> Amygdalin. Prunasin + D-Glucose <=> Amygdalin + H2O (R02985, EC 3.2.1.21). Catalysed by beta-glucosidase: E2E30_05220, E2E30_05415, bglX, E2E30_09715, E2E30_10235, E2E30_12810, E2E30_12830, E2E30_16795; beta-glucosidase: E2E30_17810, E2E30_17820.
- (S)-3-Hydroxybutanoyl-CoA <=> Crotonoyl-CoA. (S)-3-Hydroxybutanoyl-CoA <=> Crotonoyl-CoA + H2O (R03026, EC 4.2.1.17). Catalysed by enoyl-CoA hydratase: E2E30_02465, E2E30_13020.
- (S)-2-Methylbutanoyl-CoA <=> 2-Methylbut-2-enoyl-CoA. (S)-2-Methylbutanoyl-CoA + Acceptor <=> 2-Methylbut-2-enoyl-CoA + Reduced acceptor (R03172, EC 1.3.8.7). Catalysed by acyl-CoA dehydrogenase: E2E30_02510, E2E30_10020, E2E30_10055.
- Links (S)-2-Methylbutanoyl-CoA and CoA. (S)-2-Methylbutanoyl-CoA + Enzyme N6-(dihydrolipoyl)lysine <=> CoA + [Dihydrolipoyllysine-residue (2-methylpropanoyl)transferase] S-(2-methylbutanoyl)dihydrolipoyllysine (R03174, EC 2.3.1.168). Catalysed by 2-oxoisovalerate dehydrogenase E2 component (dihydrolipoyl transacylase): E2E30_17965.
- 5-Phosphoribosylamine <=> 5'-Phosphoribosylglycinamide. ATP + 5-Phosphoribosylamine + Glycine <=> ADP + Orthophosphate + 5'-Phosphoribosylglycinamide (R04144, EC 6.3.4.13). Catalysed by phosphoribosylamine---glycine ligase: purD (E2E30_14155).
- 5'-Phosphoribosylglycinamide <=> 5'-Phosphoribosyl-N-formylglycinamide. 10-Formyltetrahydrofolate + 5'-Phosphoribosylglycinamide <=> Tetrahydrofolate + 5'-Phosphoribosyl-N-formylglycinamide (R04325, EC 2.1.2.2). Catalysed by phosphoribosylglycinamide formyltransferase 1: purN (E2E30_06045).
- 5'-Phosphoribosyl-N-formylglycinamide <=> 2-(Formamido)-N1-(5'-phosphoribosyl)acetamidine. ATP + 5'-Phosphoribosyl-N-formylglycinamide + L-Glutamine + H2O <=> ADP + Orthophosphate + 2-(Formamido)-N1-(5'-phosphoribosyl)acetamidine + L-Glutamate (R04463, EC 6.3.5.3). Catalysed by phosphoribosylformylglycinamidine synthase subunit PurS: purS (E2E30_11310); phosphoribosylformylglycinamidine synthase subunit PurQ / glutaminase: purQ; phosphoribosylformylglycinamidine synthase subunit PurL: purL (E2E30_07615).
- 2-(Formamido)-N1-(5'-phosphoribosyl)acetamidine <=> Aminoimidazole ribotide. ATP + 2-(Formamido)-N1-(5'-phosphoribosyl)acetamidine <=> ADP + Orthophosphate + Aminoimidazole ribotide (R04208, EC 6.3.3.1). Catalysed by phosphoribosylformylglycinamidine cyclo-ligase: E2E30_06050.
- Aminoimidazole ribotide <=> 5-Carboxyamino-1-(5-phospho-D-ribosyl)imidazole. ATP + Aminoimidazole ribotide + HCO3- <=> ADP + Orthophosphate + 5-Carboxyamino-1-(5-phospho-D-ribosyl)imidazole (R07404, EC 6.3.4.18). Catalysed by 5-(carboxyamino)imidazole ribonucleotide synthase: E2E30_14050.
- 5-Carboxyamino-1-(5-phospho-D-ribosyl)imidazole <=> 1-(5-Phospho-D-ribosyl)-5-amino-4-imidazolecarboxylate (R07405, EC 5.4.99.18). Catalysed by 5-(carboxyamino)imidazole ribonucleotide mutase: purE (E2E30_14045).
- 1-(5-Phospho-D-ribosyl)-5-amino-4-imidazolecarboxylate <=> 1-(5'-Phosphoribosyl)-5-amino-4-(N-succinocarboxamide)-imidazole. ATP + 1-(5-Phospho-D-ribosyl)-5-amino-4-imidazolecarboxylate + L-Aspartate <=> ADP + Orthophosphate + 1-(5'-Phosphoribosyl)-5-amino-4-(N-succinocarboxamide)-imidazole (R04591, EC 6.3.2.6). Catalysed by phosphoribosylaminoimidazole-succinocarboxamide synthase: E2E30_11300.
- 1-(5'-Phosphoribosyl)-5-amino-4-(N-succinocarboxamide)-imidazole <=> 1-(5'-Phosphoribosyl)-5-amino-4-imidazolecarboxamide. 1-(5'-Phosphoribosyl)-5-amino-4-(N-succinocarboxamide)-imidazole <=> Fumarate + 1-(5'-Phosphoribosyl)-5-amino-4-imidazolecarboxamide (R04559, EC 4.3.2.2). Catalysed by adenylosuccinate lyase: E2E30_08020.
- 1-(5'-Phosphoribosyl)-5-amino-4-imidazolecarboxamide <=> 1-(5'-Phosphoribosyl)-5-formamido-4-imidazolecarboxamide. 10-Formyltetrahydrofolate + 1-(5'-Phosphoribosyl)-5-amino-4-imidazolecarboxamide <=> Tetrahydrofolate + 1-(5'-Phosphoribosyl)-5-formamido-4-imidazolecarboxamide (R04560, EC 2.1.2.3). Catalysed by phosphoribosylaminoimidazolecarboxamide formyltransferase / IMP cyclohydrolase: purH.
- (2S,3S)-3-Hydroxy-2-methylbutanoyl-CoA <=> 2-Methylbut-2-enoyl-CoA. (2S,3S)-3-Hydroxy-2-methylbutanoyl-CoA <=> 2-Methylbut-2-enoyl-CoA + H2O (R04204, EC 4.2.1.17). Catalysed by enoyl-CoA hydratase: E2E30_02465, E2E30_13020.
- 2-Octaprenyl-6-methoxy-1,4-benzoquinone <=> 2-Octaprenyl-3-methyl-6-methoxy-1,4-benzoquinone. 2-Octaprenyl-6-methoxy-1,4-benzoquinone + S-Adenosyl-L-methionine <=> 2-Octaprenyl-3-methyl-6-methoxy-1,4-benzoquinone + S-Adenosyl-L-homocysteine (R04990). Catalysed by demethylmenaquinone methyltransferase / 2-methoxy-6-polyprenyl-1,4-benzoquinol methylase: E2E30_18605.
- Ethanol <=> Acetaldehyde. Ethanol + 2 Ferricytochrome c <=> 2 Ferrocytochrome c + Acetaldehyde + 2 H+ (R05198, EC 1.1.2.8). Catalysed by alcohol dehydrogenase (cytochrome c): E2E30_04455.
- 2-Octaprenyl-3-methyl-5-hydroxy-6-methoxy-1,4-benzoquinone <=> Ubiquinone-8. 2-Octaprenyl-3-methyl-5-hydroxy-6-methoxy-1,4-benzoquinone + S-Adenosyl-L-methionine <=> Ubiquinone-8 + S-Adenosyl-L-homocysteine (R05614, EC 2.1.1.64). Catalysed by 2-polyprenyl-6-hydroxyphenyl methylase / 3-demethylubiquinone-9 3-methyltransferase: ubiG.
- Divinyl chlorophyllide a <=> Chlorophyllide. Divinyl chlorophyllide a + NADPH + H+ <=> Chlorophyllide + NADP+ (R06272, EC 1.3.1.75). Catalysed by divinyl chlorophyllide a 8-vinyl-reductase: E2E30_04750.
- Protochlorophyllide <=> Divinylprotochlorophyllide. Divinylprotochlorophyllide + NADPH + H+ <=> Protochlorophyllide + NADP+ (R06896, EC 1.3.1.75). Catalysed by divinyl chlorophyllide a 8-vinyl-reductase: E2E30_04750.
- Chlorophyllide <=> Protochlorophyllide. Chlorophyllide + Oxidized ferredoxin + 2 ADP + 2 Orthophosphate <=> Protochlorophyllide + Reduced ferredoxin + 2 ATP + 2 H2O (R06282, EC 1.3.7.7). Catalysed by light-independent protochlorophyllide reductase subunit L: E2E30_16355; light-independent protochlorophyllide reductase subunit N: E2E30_16370; light-independent protochlorophyllide reductase subunit B: E2E30_16365.
- Chlorophyllide <=> Chlorophyll a. Chlorophyllide + Phytyl diphosphate <=> Chlorophyll a + Diphosphate (R06284, EC 2.5.1.62). Catalysed by chlorophyll/bacteriochlorophyll a synthase: chlG (E2E30_16390).
- Chlorophyllide b <=> Chlorophyll b. Chlorophyllide b + Phytyl diphosphate <=> Chlorophyll b + Diphosphate (R09067, EC 2.5.1.62). Catalysed by chlorophyll/bacteriochlorophyll a synthase: chlG.
- Chlorophyllide <=> 3-Vinylbacteriochlorophyllide a. Chlorophyllide + 2 Reduced ferredoxin + ATP + H2O + 2 H+ <=> 3-Vinylbacteriochlorophyllide a + 2 Oxidized ferredoxin + ADP + Orthophosphate (R09053, EC 1.3.7.15). Catalysed by 3,8-divinyl chlorophyllide a/chlorophyllide a reductase subunit X: E2E30_16265; 3,8-divinyl chlorophyllide a/chlorophyllide a reductase subunit Y: bchY (E2E30_16270); 3,8-divinyl chlorophyllide a/chlorophyllide a reductase subunit Z: bchZ (E2E30_16275).
- 3-Vinylbacteriochlorophyllide a <=> 3-Hydroxyethylbacteriochlorophyllide a. 3-Vinylbacteriochlorophyllide a + H2O <=> 3-Hydroxyethylbacteriochlorophyllide a (R09054, EC 4.2.1.165). Catalysed by 3-vinyl bacteriochlorophyllide hydratase: bchF (E2E30_16375).
- 3-Hydroxyethylbacteriochlorophyllide a <=> Bacteriochlorophyllide a. 3-Hydroxyethylbacteriochlorophyllide a + NAD+ <=> Bacteriochlorophyllide a + NADH + H+ (R09055, EC 1.1.1.396). Catalysed by bacteriochlorophyllide a dehydrogenase: bchC (E2E30_16260).
- Bacteriochlorophyllide a <=> Geranylgeranyl bacteriochlorophyllide a. Geranylgeranyl diphosphate + Bacteriochlorophyllide a <=> Geranylgeranyl bacteriochlorophyllide a + Diphosphate (R11514, EC 2.5.1.133). Catalysed by chlorophyll/bacteriochlorophyll a synthase: chlG.
- Chlorophyllide <=> 3-Hydroxyethylchlorophyllide a. Chlorophyllide + H2O <=> 3-Hydroxyethylchlorophyllide a (R09059, EC 4.2.1.165). Catalysed by 3-vinyl bacteriochlorophyllide hydratase: bchF.
- 3-Hydroxyethylchlorophyllide a <=> 3-Hydroxyethylbacteriochlorophyllide a. 3-Hydroxyethylchlorophyllide a + 2 Reduced ferredoxin + ATP + H2O + 2 H+ <=> 3-Hydroxyethylbacteriochlorophyllide a + 2 Oxidized ferredoxin + ADP + Orthophosphate (R09060, EC 1.3.7.15). Catalysed by 3,8-divinyl chlorophyllide a/chlorophyllide a reductase subunit X: E2E30_16265; 3,8-divinyl chlorophyllide a/chlorophyllide a reductase subunit Y: bchY; 3,8-divinyl chlorophyllide a/chlorophyllide a reductase subunit Z: bchZ.
- Diplopterol <=> Squalene. Squalene + H2O <=> Diplopterol (R07323, EC 4.2.1.129). Catalysed by squalene-hopene/tetraprenyl-beta-curcumene cyclase: shc (E2E30_11400).
- Bacteriochlorophyll a <=> Geranylgeranyl bacteriochlorophyllide a. Bacteriochlorophyll a + 3 NADP+ <=> Geranylgeranyl bacteriochlorophyllide a + 3 NADPH + 3 H+ (R11226, EC 1.3.1.111). Catalysed by geranylgeranyl diphosphate/geranylgeranyl-bacteriochlorophyllide a reductase: E2E30_16400.
- UDP-glucose <=> D-Glucose 1-phosphate. UTP + D-Glucose 1-phosphate <=> Diphosphate + UDP-glucose (R00289, EC 2.7.7.9). Catalysed by UTP--glucose-1-phosphate uridylyltransferase: galU (E2E30_18550).
- D-Fructose <=> D-Fructose 6-phosphate. ATP + D-Fructose <=> ADP + D-Fructose 6-phosphate (R00760, EC 2.7.1.4). Catalysed by fructokinase: E2E30_04540, E2E30_08050.
- UDP-glucose <=> Sucrose 6'-phosphate. UDP-glucose + D-Fructose 6-phosphate <=> UDP + Sucrose 6'-phosphate (R00766, EC 2.4.1.14). Catalysed by sucrose-phosphate synthase: E2E30_04985.
- Sucrose <=> D-Fructose. Sucrose + H2O <=> D-Fructose + D-Glucose (R00801, EC 3.2.1.20). Catalysed by alpha-glucosidase: E2E30_06890, E2E30_06900, E2E30_18160.
- UDP-glucose <=> alpha,alpha'-Trehalose 6-phosphate. UDP-glucose + alpha-D-Glucose 6-phosphate <=> UDP + alpha,alpha'-Trehalose 6-phosphate (R02737, EC 2.4.1.15). Catalysed by trehalose 6-phosphate synthase: E2E30_13815.
- alpha,alpha'-Trehalose 6-phosphate <=> alpha,alpha-Trehalose. alpha,alpha'-Trehalose 6-phosphate + H2O <=> alpha,alpha-Trehalose + Orthophosphate (R02778, EC 3.1.3.12). Catalysed by trehalose 6-phosphate phosphatase: otsB (E2E30_13825).
- (S)-3-Methyl-2-oxopentanoic acid + Enzyme N6-(lipoyl)lysine <=> [Dihydrolipoyllysine-residue (2-methylpropanoyl)transferase] S-(2-methylbutanoyl)dihydrolipoyllysine + CO2 (R04225, EC 1.2.4.4). Catalysed by 2-oxoisovalerate dehydrogenase E1 component subunit alpha: E2E30_17955; 2-oxoisovalerate dehydrogenase E1 component subunit beta: E2E30_17960.
- Prephytoene diphosphate <=> all-trans-Phytoene + Diphosphate (R07270, EC 2.5.1.32). Catalysed by 15-cis-phytoene synthase: E2E30_15550.
- Enzyme N6-(dihydrolipoyl)lysine + NAD+ <=> Enzyme N6-(lipoyl)lysine + NADH + H+ (R07618, EC 1.8.1.4). Catalysed by dihydrolipoyl dehydrogenase: lpdA.

[Other genes on the map]
- E2E30_10825: pyruvate, phosphate dikinase [K01006; EC 2.7.9.1]
- plsX (E2E30_14905): (GenBank) phosphate acyltransferase PlsX [K03621; EC 2.3.1.274]
- aguB (E2E30_16040): (GenBank) N-carbamoylputrescine amidase [K12251; EC 3.5.1.53]

[Modules complete in this genome]
- Valine/isoleucine biosynthesis, pyruvate => valine / 2-oxobutanoate => isoleucine (M00019)
- Cysteine biosynthesis, serine => cysteine (M00021)
- Shikimate pathway, phosphoenolpyruvate + erythrose-4P => chorismate (M00022)
- Histidine biosynthesis, PRPP => histidine (M00026)
- Glyoxylate cycle (M00012)
- Threonine biosynthesis, aspartate => homoserine => threonine (M00018)
- Lycopene biosynthesis, geranylgeranyl-PP => lycopene (M00097)
- Leucine biosynthesis, 2-oxoisovalerate => 2-oxoisocaproate (M00432)
- Spirilloxanthin biosynthesis, bacteria, lycopene => spirilloxanthin (M01039)
- Zeaxanthin biosynthesis, lycopene => beta-carotene => zeaxanthin (M01045)
